Cardiolipin Biosynthesis CL(8:0/22:0/22:0/23:0) (SMP0253230)

Organism: Homo sapiens
Category: Metabolite Pathway / Metabolic

Summary
Cardiolipin (CL) is an important component of the inner mitochondrial membrane where it constitutes about 20% of the total lipid composition. It is essential for the optimal function of numerous enzymes that are involved in mitochondrial energy metabolism (Wikipedia). Cardiolipin biosynthesis occurs mainly in the mitochondria, but there also exists an alternative synthesis route for CDP-diacylglycerol that takes place in the endoplasmic reticulum. This second route may supplement this pathway. All membrane-localized enzymes are coloured dark green in the image. First, dihydroxyacetone phosphate (or glycerone phosphate) from glycolysis is used by the cytosolic enzyme glycerol-3-phosphate dehydrogenase [NAD(+)] to synthesize sn-glycerol 3-phosphate. Second, the mitochondrial outer membrane enzyme glycerol-3-phosphate acyltransferase esterifies an acyl-group to the sn-1 position of sn-glycerol 3-phosphate to form 1-acyl-sn-glycerol 3-phosphate (lysophosphatidic acid or LPA). Third, the enzyme 1-acyl-sn-glycerol-3-phosphate acyltransferase converts LPA into phosphatidic acid (PA or 1,2-diacyl-sn-glycerol 3-phosphate) by esterifying an acyl-group to the sn-2 position of the glycerol backbone. PA is then transferred to the inner mitochondrial membrane to continue cardiolipin synthesis. Fourth, magnesium-dependent phosphatidate cytidylyltransferase catalyzes the conversion of PA into CDP-diacylglycerol. Fifth, CDP-diacylglycerol--glycerol-3-phosphate 3-phosphatidyltransferase synthesizes phosphatidylglycerophosphate (PGP). Sixth, phosphatidylglycerophosphatase and protein-tyrosine phosphatase dephosphorylates PGP to form phosphatidylglycerol (PG). Last, cardiolipin synthase catalyzes the synthesis of cardiolipin by transferring a phosphatidyl group from a second CDP-diacylglycerol to PG. It requires a divalent metal cation cofactor.

Reactions among these elements
1. Dihydroxyacetone phosphate + NADH => Glycerol 3-phosphate + NAD; enzyme: Glycerol-3-phosphate dehydrogenase [NAD(+)], cytoplasmic (GPD1)
2. Octanoyl-CoA + Glycerol 3-phosphate => Coenzyme A + LysoPA(8:0/0:0); enzyme: Glycerol-3-phosphate acyltransferase (GPAM)

Proteins
Glycerol-3-phosphate dehydrogenase [NAD(+)], cytoplasmic (GPD1, P21695); 1-Acyl-sn-glycerol-3-phosphate acyltransferase epsilon (AGPAT5, Q9NUQ2); Phosphatidate cytidylyltransferase 2 (CDS2, O95674); CDP-diacylglycerol--glycerol-3-phosphate 3-phosphatidyltransferase, mitochondrial (PGS1, Q32NB8); Phosphatidylglycerophosphatase and protein-tyrosine phosphatase 1 (PTPMT1, Q8WUK0); Cardiolipin synthase (CRLS1, Q9UJA2); Glycerol-3-phosphate acyltransferase

Genes in the diagram
GPAM

Metabolites
Coenzyme A; Cytidine monophosphate; Cytidine triphosphate; Dihydroxyacetone phosphate; Docosanoyl-CoA; Glycerol 3-phosphate; Hydrogen Ion; LysoPA(8:0/0:0); NAD; NADH; Octanoyl-CoA; PA(8:0/22:0); PG(16:0/16:0); Phosphate; Pyrophosphate; Water

References
PMID 16678169, PMID 21173190, PMID 22409430, PMID 16460752, PMID 24549054, PMID 7772607, PMID 14702039, PMID 17974005